Transport [c, e] in Saccharomyces cerevisiae S288C
Subsystem of Model Exported from COBRA Toolbox (hongzhonglu/yeast_GEM_multi_omics_analysis), a genome-scale metabolic model of Saccharomyces cerevisiae S288C. It holds 195 reactions and 87 genes.

reaction | equation | compartment | EC | gene rule | PMID
r_1097: (R,R)-butanediol transport | (R,R)-2,3-butanediol (s_0035) <-> (R,R)-2,3-butanediol (s_0036) | cytoplasm | - | - | -
r_1098: 2-methylbutyl transport | 2-methylbutyl acetate (s_0172) -> 2-methylbutyl acetate (s_0173) | cytoplasm | - | - | -
r_1101: 4-aminobutyrate transport | gamma-aminobutyrate (s_0736) + H+ (s_0796) -> gamma-aminobutyrate (s_0734) + H+ (s_0794) | cytoplasm | - | UGA4 or PUT4 | -
r_1103: 5-formyltetrahydrofolic acid transport | 5-formyltetrahydrofolic acid (s_0320) <-> 5-formyltetrahydrofolic acid (s_0319) | cytoplasm | - | - | -
r_1107: acetic ester transport | ethyl acetate (s_0685) -> ethyl acetate (s_0686) | cytoplasm | - | - | -
r_1108: adenine transport | adenine (s_0384) + H+ (s_0796) -> adenine (s_0383) + H+ (s_0794) | cytoplasm | - | FCY2 or FCY21 or FCY22 | -
r_1109: adenosine transport | adenosine (s_0387) + H+ (s_0796) -> adenosine (s_0386) + H+ (s_0794) | cytoplasm | - | FUN26 | -
r_1115: ammonia transport | ammonium (s_0420) <-> ammonium (s_0419) | cytoplasm | - | ATO3 or MEP1 or MEP2 or MEP3 | -
r_1119: biotin uptake | biotin (s_0452) + H+ (s_0796) -> biotin (s_0451) + H+ (s_0794) | cytoplasm | - | VHT1 | -
r_1132: cytidine transport | cytidine (s_0544) + H+ (s_0796) -> cytidine (s_0543) + H+ (s_0794) | cytoplasm | - | FUN26 | -
r_1133: cytosine transport | cytosine (s_0546) + H+ (s_0796) -> cytosine (s_0545) + H+ (s_0794) | cytoplasm | - | FCY2 or FCY21 or FCY22 or TPN1 | -
r_1134: D-fructose transport | D-fructose (s_0554) -> D-fructose (s_0553) | cytoplasm | - | HXT15 or HXT7 or HXT6 or HXT3 or HXT13 or HXT10 or HXT4 or HXT1 or HXT5 or HXT8 or HXT9 or HXT16 or HXT2 or HXT17 or HXT11 | -
r_1139: D-mannose transport | D-mannose (s_0572) + H+ (s_0796) -> D-mannose (s_0571) + H+ (s_0794) | cytoplasm | - | HXT15 or HXT7 or HXT1 or HXT6 or HXT3 or HXT13 or HXT10 or HXT5 or HXT8 or HXT9 or HXT16 or HXT17 or HXT11 | -
r_1164: folic acid transport | folate (s_0720) <-> folate (s_0719) | cytoplasm | - | - | -
r_1166: glucose transport | D-glucose (s_0565) -> D-glucose (s_0563) | cytoplasm | - | HXT15 or MPH2 or HXT7 or HXT6 or HXT3 or STL1 or HXT13 or HXT10 or HXT4 or HXT1 or HXT5 or HXT8 or HXT9 or HXT16 or MPH3 or GAL2 or HXT2 or HXT17 or HXT11 or CIN10 | -
r_1173: glycine transport | H+ (s_0796) + L-glycine (s_1004) <-> H+ (s_0794) + L-glycine (s_1003) | cytoplasm | - | AGP1 or GAP1 or TAT2 or PUT4 or DIP5 | -
r_1176: guanine transport | guanine (s_0788) + H+ (s_0796) <-> guanine (s_0787) + H+ (s_0794) | cytoplasm | - | FCY2 or FCY21 or FCY22 | -
r_1177: inositol transport | H+ (s_0796) + myo-inositol (s_1154) -> H+ (s_0794) + myo-inositol (s_1153) | cytoplasm | - | ITR1 or ITR2 | -
r_1178: iron (II) transport | iron(2+) (s_0925) -> iron(2+) (s_0924) | cytoplasm | - | FET4 or FET3 | -
r_1180: isoamyl acetate transport | isoamyl acetate (s_0927) -> isoamyl acetate (s_0928) | cytoplasm | - | - | -
r_1181: isobutyl acetate transport | isobutyl acetate (s_0935) -> isobutyl acetate (s_0936) | cytoplasm | - | - | -
r_1183: L-alanine transport | H+ (s_0796) + L-alanine (s_0956) <-> H+ (s_0794) + L-alanine (s_0955) | cytoplasm | - | AGP1 or GAP1 or PUT4 or DIP5 | -
r_1186: L-asparagine transport | H+ (s_0796) + L-asparagine (s_0970) <-> H+ (s_0794) + L-asparagine (s_0969) | cytoplasm | - | AGP1 or GNP1 or GAP1 or DIP5 | -
r_1190: L-aspartate transport | H+ (s_0796) + L-aspartate (s_0974) <-> H+ (s_0794) + L-aspartate (s_0973) | cytoplasm | - | AGP3 or GAP1 or DIP5 | -
r_1192: L-cystine transport | H+ (s_0796) + L-cysteine (s_0982) <-> H+ (s_0794) + L-cysteine (s_0981) | cytoplasm | - | BAP2 or TAT1 or AGP1 or BAP3 or GNP1 or GAP1 or TAT2 | -
r_1196: L-glutamate transport | H+ (s_0796) + L-glutamate (s_0992) <-> H+ (s_0794) + L-glutamate (s_0991) | cytoplasm | - | AGP1 or AGP3 or GAP1 or DIP5 | -
r_1199: L-glutamine transport | H+ (s_0796) + L-glutamine (s_1000) <-> H+ (s_0794) + L-glutamine (s_0999) | cytoplasm | - | AGP1 or GNP1 or GAP1 or DIP5 | -
r_1201: L-histidine transport | H+ (s_0796) + L-histidine (s_1007) <-> H+ (s_0794) + L-histidine (s_1006) | cytoplasm | - | TAT1 or HIP1 or GAP1 | -
r_1205: L-isoleucine transport | H+ (s_0796) + L-isoleucine (s_1017) <-> H+ (s_0794) + L-isoleucine (s_1016) | cytoplasm | - | BAP2 or TAT1 or AGP1 or BAP3 or GAP1 | -
r_1211: L-leucine transport | H+ (s_0796) + L-leucine (s_1022) <-> H+ (s_0794) + L-leucine (s_1021) | cytoplasm | - | BAP2 or TAT1 or AGP1 or BAP3 or GNP1 or GAP1 | -
r_1213: L-lysine transport | H+ (s_0796) + L-lysine (s_1026) <-> H+ (s_0794) + L-lysine (s_1025) | cytoplasm | - | GAP1 or LYP1 | -
r_1214: L-methionine transport | H+ (s_0796) + L-methionine (s_1030) <-> H+ (s_0794) + L-methionine (s_1029) | cytoplasm | - | BAP2 or AGP1 or BAP3 or GNP1 or MUP1 or MUP3 or GAP1 | -
r_1215: L-phenylalanine transport | H+ (s_0796) + L-phenylalanine (s_1033) <-> H+ (s_0794) + L-phenylalanine (s_1032) | cytoplasm | - | BAP2 or AGP1 or BAP3 or GAP1 or TAT2 | -
r_1216: L-proline transport | H+ (s_0796) + L-proline (s_1036) <-> H+ (s_0794) + L-proline (s_1035) | cytoplasm | - | GAP1 or PUT4 | -
r_1217: L-serine transport | H+ (s_0796) + L-serine (s_1041) <-> H+ (s_0794) + L-serine (s_1039) | cytoplasm | - | AGP1 or GNP1 or AGP3 or GAP1 or DIP5 or TMS1 | -
r_1218: L-threonine transport | H+ (s_0796) + L-threonine (s_1046) <-> H+ (s_0794) + L-threonine (s_1045) | cytoplasm | - | AGP1 or GNP1 or GAP1 | -
r_1219: L-tryptophan transport | H+ (s_0796) + L-tryptophan (s_1049) <-> H+ (s_0794) + L-tryptophan (s_1048) | cytoplasm | - | BAP2 or TAT1 or BAP3 or GAP1 or TAT2 | -
r_1223: L-tyrosine transport | H+ (s_0796) + L-tyrosine (s_1052) <-> H+ (s_0794) + L-tyrosine (s_1051) | cytoplasm | - | BAP2 or TAT1 or AGP1 or BAP3 or GAP1 or TAT2 | -
r_1224: L-valine transport | H+ (s_0796) + L-valine (s_1057) <-> H+ (s_0794) + L-valine (s_1056) | cytoplasm | - | BAP2 or TAT1 or AGP1 or BAP3 or GAP1 | -
r_1241: pantothenate transport | (R)-pantothenate (s_0032) + H+ (s_0796) <-> (R)-pantothenate (s_0031) + H+ (s_0794) | cytoplasm | - | FEN2 | -
r_1243: phenethyl acetate transport | phenethyl acetate (s_1316) -> phenethyl acetate (s_1317) | cytoplasm | - | - | -
r_1244: phosphate transport | H+ (s_0796) + phosphate (s_1324) <-> H+ (s_0794) + phosphate (s_1322) | cytoplasm | - | PHO89 or PHO87 or PHO90 or PHO84 or PHO91 | -
r_1249: potassium transport | H+ (s_0796) + potassium (s_1374) <-> H+ (s_0794) + potassium (s_1373) | cytoplasm | - | NHX1 or TRK1 | -
r_1251: putrescine transport | H+ (s_0794) + putrescine (s_1390) <-> H+ (s_0796) + putrescine (s_1389) | cytoplasm | - | TPO1 or TPO4 | -
r_1258: sodium proton antiporter | H+ (s_0796) + sodium (s_1437) <-> H+ (s_0794) + sodium (s_1438) | cytoplasm | - | NHX1 or NHA1 | -
r_1260: spermidine transport | H+ (s_0794) + spermidine (s_1440) <-> H+ (s_0796) + spermidine (s_1439) | cytoplasm | - | AGP2 or DUR3 or GAP1 or TPO1 or TPO4 or SAM3 | -
r_1262: spermine transport | H+ (s_0794) + spermine (s_1443) <-> H+ (s_0796) + spermine (s_1442) | cytoplasm | - | TPO2 or TPO1 or TPO4 or TPO3 | -
r_1266: sulfate uniport | sulphate (s_1468) -> sulphate (s_1467) | cytoplasm | - | SUL1 or SUL2 | -
r_1268: taurine transport | taurine (s_1471) <-> taurine (s_1472) | cytoplasm | - | - | -
r_1270: thiamine transport | H+ (s_0796) + thiamine (s_1490) -> H+ (s_0794) + thiamine (s_1489) | cytoplasm | - | THI7 or NRT1 or THI72 | -
r_1277: water diffusion | H2O (s_0805) <-> H2O (s_0803) | cytoplasm | - | AQY2 or AQY1 | -
r_1573: 2-isopropylmalate transport | 2-isopropylmalate (s_0162) <-> 2-isopropylmalate (s_0163) | cytoplasm | - | - | -
r_1575: 2-methyl-1-butanol transport | 2-methylbutanol (s_0169) <-> 2-methylbutanol (s_0170) | cytoplasm | - | - | -
r_1578: 2-methylbutanal transport | 2-methylbutanal (s_0166) <-> 2-methylbutanal (s_0167) | cytoplasm | - | - | -
r_1582: 2-methylpropanal transport | isobutyraldehyde (s_0937) <-> isobutyraldehyde (s_0938) | cytoplasm | - | - | -
r_1590: 2-phenylethanol transport | 2-phenylethanol (s_0186) <-> 2-phenylethanol (s_0185) | cytoplasm | - | - | -
r_1597: 3-methyl-oxopentanoate trasport | (S)-3-methyl-2-oxopentanoate (s_0058) <-> (S)-3-methyl-2-oxopentanoate (s_0056) | cytoplasm | - | - | -
r_1599: 3-methylbutanal transport | 3-methylbutanal (s_0234) <-> 3-methylbutanal (s_0235) | cytoplasm | - | - | -
r_1605: 4-aminobenzoate transport | 4-aminobenzoate (s_0271) <-> 4-aminobenzoate (s_0272) | cytoplasm | - | - | -
r_1628: 7,8-diaminononanoate transport | 7,8-diaminononanoate (s_0342) <-> 7,8-diaminononanoate (s_0341) | cytoplasm | - | - | -
r_1633: acetaldehyde transport | acetaldehyde (s_0360) <-> acetaldehyde (s_0359) | cytoplasm | - | - | -
r_1686: citrate transport | citrate (s_0523) <-> citrate (s_0522) | cytoplasm | - | - | -
r_1697: CO2 transport | CO2 (s_0456) <-> CO2 (s_0458) | cytoplasm | - | - | -
r_1713: D-glucosamine 6-phosphate uniport | alpha-D-glucosamine 6-phosphate (s_0413) <-> alpha-D-glucosamine 6-phosphate (s_0412) | cytoplasm | - | - | -
r_1728: deoxyadenosine transport | 2'-deoxyadenosine (s_0133) -> 2'-deoxyadenosine (s_0132) | cytoplasm | - | - | -
r_1731: deoxycytidine transport | deoxycytidine (s_0611) -> deoxycytidine (s_0610) | cytoplasm | - | - | -
r_1732: deoxyguanosine transport | 2'-deoxyguanosine (s_0135) -> 2'-deoxyguanosine (s_0134) | cytoplasm | - | - | -
r_1733: deoxyinosine transport | 2'-deoxyinosine (s_0137) -> 2'-deoxyinosine (s_0136) | cytoplasm | - | - | -
r_1750: dTTP uniport | dTTP (s_0651) <-> dTTP (s_0650) | cytoplasm | - | - | -
r_1762: ethanol transport | ethanol (s_0680) <-> ethanol (s_0681) | cytoplasm | - | - | -
r_1777: myristate (n-C14:0) transport | myristate (s_1163) <-> myristate (s_1161) | cytoplasm | - | - | -
r_1796: formate transport | fumarate (s_0726) <-> fumarate (s_0725) | cytoplasm | - | - | -
r_1813: glycoaldehyde transport | glycolaldehyde (s_0776) <-> glycolaldehyde (s_0775) | cytoplasm | - | - | -
r_1823: guanosine transport | guanosine (s_0791) -> guanosine (s_0790) | cytoplasm | - | - | -
r_1824: H+ diffusion | H+ (s_0796) -> H+ (s_0794) | cytoplasm | - | - | -
r_1842: hypoxanthine transport | hypoxanthine (s_0844) <-> hypoxanthine (s_0843) | cytoplasm | - | - | -
r_1845: indole-3-acetaldehyde transport | indol-3-ylacetaldehyde (s_0850) <-> indol-3-ylacetaldehyde (s_0851) | cytoplasm | - | - | -
r_1848: inosine transport | inosine (s_0857) -> inosine (s_0856) | cytoplasm | - | - | -
r_1863: isoamyl alcohol transport | isoamylol (s_0929) <-> isoamylol (s_0930) | cytoplasm | - | - | -
r_1868: isobutyl alcohol transport | isobutanol (s_0932) <-> isobutanol (s_0933) | cytoplasm | - | - | -
r_1876: L-arabinitol transport | L-arabinitol (s_0962) <-> L-arabinitol (s_0961) | cytoplasm | - | - | -
r_1895: L-homoserine transport | L-homoserine (s_1015) <-> L-homoserine (s_1014) | cytoplasm | - | - | -
r_1901: L-malate transport | (S)-malate (s_0067) <-> (S)-malate (s_0066) | cytoplasm | - | - | -
r_1652: alpha-ketoglutarate/malate transporter | (S)-malate (s_0067) + 2-oxoglutarate (s_0180) <-> (S)-malate (s_0066) + 2-oxoglutarate (s_0181) | cytoplasm | - | - | -
r_1588: 2-oxoglutarate transport | 2-oxoglutarate (s_0181) <-> 2-oxoglutarate (s_0180) | cytoplasm | - | - | -
r_1910: L-sorbose transport | L-sorbose (s_1044) <-> L-sorbose (s_1043) | cytoplasm | - | HXT15 or HXT7 or HXT6 or HXT3 or HXT13 or HXT10 or HXT4 or HXT5 or HXT8 or HXT9 or HXT16 or HXT17 or HXT11 | -
r_1972: NMN transport | NMN (s_1225) -> NMN (s_1224) | cytoplasm | - | - | -
r_1979: O2 transport | oxygen (s_1277) <-> oxygen (s_1275) | cytoplasm | - | - | -
r_1988: oxaloacetate transport | oxaloacetate (s_1271) <-> oxaloacetate (s_1272) | cytoplasm | - | - | -
r_1998: PAP uniport | adenosine 3',5'-bismonophosphate (s_0391) <-> adenosine 3',5'-bismonophosphate (s_0390) | cytoplasm | - | - | -
r_2002: phenylacetaldehyde transport | phenylacetaldehyde (s_1318) <-> phenylacetaldehyde (s_1319) | cytoplasm | - | - | -
r_2057: succinate transport | succinate (s_1459) <-> succinate (s_1458) | cytoplasm | - | - | -
r_2075: thymidine transport | thymidine (s_1494) <-> thymidine (s_1493) | cytoplasm | - | - | -
r_2084: tryptophol transport | tryptophol (s_1529) <-> tryptophol (s_1530) | cytoplasm | - | - | -
r_2101: xanthine transport | 9H-xanthine (s_0358) <-> 9H-xanthine (s_0357) | cytoplasm | - | - | -
r_2103: xanthosine transport | xanthosine (s_1564) -> xanthosine (s_1563) | cytoplasm | - | - | -
r_2136: 14-demethyllanosterol transport | 14-demethyllanosterol (s_2766) <-> 14-demethyllanosterol (s_0122) | cytoplasm | - | - | -
r_2139: ergosta-5,7,22,24(28)-tetraen-3beta-ol transport | ergosta-5,7,22,24(28)-tetraen-3beta-ol (s_2768) <-> ergosta-5,7,22,24(28)-tetraen-3beta-ol (s_0662) | cytoplasm | - | - | -
r_2184: octanoate (n-C8:0) transport | octanoate (s_1250) <-> octanoate (s_1248) | cytoplasm | - | - | -
r_2185: decanoate (n-C10:0) transport | decanoate (s_0597) <-> decanoate (s_0595) | cytoplasm | - | - | -
r_4224: Sodium transport ATPase 5 (EC 3.6.3.7) | ATP + H2O + sodium -> ADP + H+ + phosphate + sodium | cytoplasm | - | ENA5 or ENA2 or ENA1 | -
r_4332: Protein PNS1 (pH nine-sensitive protein 1) | choline (s_0512) <-> choline (s_0513) | cytoplasm | - | PNS1 | -
r_4341: glycerol 2-phosphate(2-) transport | glycerol 2-phosphate(2-) (s_4063) <-> glycerol 2-phosphate(2-) (s_4062) | cytoplasm | - | - | -
r_4343: L-Threonine phosphate transport in via proton symport | H+ (s_0796) + O-phospho-L-threonine (s_4065) <-> H+ (s_0794) + O-phospho-L-threonine (s_4064) | cytoplasm | - | - | -
r_4346: Guanosine transport via proton symport | H+ (s_0796) + guanosine 2'-monophosphate (s_4067) <-> H+ (s_0794) + guanosine 2'-monophosphate (s_4066) | cytoplasm | - | - | -
r_4348: Guanosine transport via proton symport(for 3'-GMP) | H+ (s_0796) + 3'-GMP (s_4069) <-> H+ (s_0794) + 3'-GMP (s_4068) | cytoplasm | - | - | -
r_4349: 2-Phosphoglycolate transport in/out via proton symport | H+ (s_0796) + 2-phosphoglycolate (s_4070) <-> H+ (s_0794) + 2-phosphoglycolate (s_4071) | cytoplasm | - | - | -
r_4352: cysteamine S-phosphate transport via proton symport | cysteamine S-phosphate (s_4075) <-> cysteamine S-phosphate (s_4072) | cytoplasm | - | - | -
r_4356: 2-aminobutyrate transport | H+ (s_0796) + 2-aminobutanoate (s_4080) <-> H+ (s_0794) + 2-aminobutanoate (s_4079) | cytoplasm | - | - | -
r_4358: Uridine 2'-phosphate transport in via proton symport | H+ (s_0796) + uridine 2'-phosphate (s_4082) <-> H+ (s_0794) + uridine 2'-phosphate (s_4081) | cytoplasm | - | - | -
r_4360: 3'-UMP transport in via proton symport | H+ (s_0796) + 3'-UMP (s_4084) <-> H+ (s_0794) + 3'-UMP (s_4083) | cytoplasm | - | - | -
r_4364: N-phosphocreatine transport | H+ (s_0796) + N-phosphocreatine (s_4090) <-> H+ (s_0794) + N-phosphocreatine (s_4088) | cytoplasm | - | - | -
r_4365: creatinine transport | H+ (s_0796) + creatinine (s_4091) <-> H+ (s_0794) + creatinine (s_4089) | cytoplasm | - | - | -
r_4367: L-arginine phosphate transport in/out via proton symport | H+ (s_0796) + N(omega)-phospho-L-arginine (s_4093) <-> H+ (s_0794) + N(omega)-phospho-L-arginine (s_4092) | cytoplasm | - | - | -
r_4369: Tripolyphosphate transport in via proton symport | H+ (s_0796) + triphosphate (s_4099) <-> H+ (s_0794) + triphosphate (s_4098) | cytoplasm | - | - | -
r_4371: Cytidine- 2'- Monophosphate transport in via proton symport | H+ (s_0796) + cytidine 2'-phosphate (s_4101) <-> H+ (s_0794) + cytidine 2'-phosphate (s_4100) | cytoplasm | - | - | -
r_4373: 2',3'-Cyclic UMP transport in via proton symport | H+ (s_0796) + 2',3'-cyclic UMP (s_4103) <-> H+ (s_0794) + 2',3'-cyclic UMP (s_4102) | cytoplasm | - | - | -
r_4375: 3-Sulfino-L-alanine transport via proton antiport | H+ (s_0796) + 3-sulfino-L-alanine (s_4105) <-> H+ (s_0794) + 3-sulfino-L-alanine (s_4104) | cytoplasm | - | - | -
r_4377: 3AMP transport via diffusion (extracellular to periplasm) | 3'-AMP (s_4107) <-> 3'-AMP (s_4106) | cytoplasm | - | - | -
r_4379: Palatinose transport in via proton symport | H+ (s_0796) + 6-O-alpha-D-glucopyranosyl-D-fructofuranose (s_4109) <-> H+ (s_0794) + 6-O-alpha-D-glucopyranosyl-D-fructofuranose (s_4108) | cytoplasm | - | - | -
r_4381: Acetylcysteine transport via proton symport | H+ (s_0796) + N-acetyl-L-cysteine (s_4111) <-> H+ (s_0794) + N-acetyl-L-cysteine (s_4110) | cytoplasm | - | - | -
r_4383: etrathionate transport via diffusion | tetrathionate (s_4114) <-> tetrathionate (s_4112) | cytoplasm | - | - | -
r_4385: 5-Dehydro-D-gluconate transport via proton symport | H+ (s_0796) + 5-dehydro-D-gluconate (s_4118) <-> H+ (s_0794) + 5-dehydro-D-gluconate (s_4117) | cytoplasm | - | - | -
r_4389: 2',3'-Cyclic CMP transport in via proton symport | H+ (s_0796) + 2',3'-cyclic CMP (s_4127) <-> H+ (s_0794) + 2',3'-cyclic CMP (s_4126) | cytoplasm | - | - | -
r_4391: Methanol diffusion | methanol (s_4123) -> methanol (s_4124) | cytoplasm | - | - | -
r_4392: alpha-Methyl-D-glucoside transport via proton symport | H+ (s_0796) + methyl alpha-D-glucopyranoside (s_4125) <-> H+ (s_0794) + methyl alpha-D-glucopyranoside (s_4122) | cytoplasm | - | - | -
r_4395: D-tagatose uptake via diffusion | D-tagatose (s_4130) <-> D-tagatose (s_4128) | cytoplasm | - | HXT15 or HXT7 or HXT6 or HXT3 or HXT13 or HXT10 or HXT4 or HXT1 or HXT5 or HXT8 or HXT9 or HXT16 or HXT2 or HXT17 or HXT11 | -
r_4405: glycerol 1-phosphate transport | glycerol 1-phosphate (s_4049) <-> glycerol 1-phosphate (s_4048) | cytoplasm | - | - | -
r_4406: D-O-Phosphoserine transport in/out via proton symport | H+ (s_0796) + O-phosphonatooxy-D-serine(2-) (s_4078) <-> H+ (s_0794) + O-phosphonatooxy-D-serine(2-) (s_4077) | cytoplasm | - | - | -
r_4419: L-Cysteate transport via proton symport | H+ (s_0796) + L-cysteate (s_4139) <-> H+ (s_0794) + L-cysteate (s_4138) | cytoplasm | - | - | -
r_4421: 2-Hydroxyethanesulfonate transport via proton symport | H+ (s_0796) + 2-hydroxyethane-1-sulfonate (s_4116) <-> H+ (s_0794) + 2-hydroxyethane-1-sulfonate (s_4115) | cytoplasm | - | - | -
r_4422: 3-Oxalomalate transport via proton symport | H+ (s_0796) + 3-oxalomalate(3-) (s_4137) <-> H+ (s_0794) + 3-oxalomalate(3-) (s_4136) | cytoplasm | - | - | -
r_4427: N-Acetylmethionine transport via proton symport | H+ (s_0796) + N(alpha)-acetyl-L-methionine (s_4135) <-> H+ (s_0794) + N(alpha)-acetyl-L-methionine (s_4134) | cytoplasm | - | - | -
r_4428: Phosphotyrosine transport via proton symport | H+ (s_0796) + O(4)-phospho-L-tyrosine (s_4097) <-> H+ (s_0794) + O(4)-phospho-L-tyrosine (s_4096) | cytoplasm | - | - | -
r_4433: thymidine 3-monophosphate transport | thymidine 3'-monophosphate (s_4045) <-> thymidine 3'-monophosphate (s_4044) | cytoplasm | - | - | -
r_4434: thymidine 5-monophosphate transport | thymidine 5'-monophosphate (s_4047) <-> thymidine 5'-monophosphate (s_4046) | cytoplasm | - | - | -
r_4443: 23cGMP transport via diffusion (extracellular to periplasm) | 2',3'-cyclic GMP (s_4095) <-> 2',3'-cyclic GMP (s_4094) | cytoplasm | - | - | -
r_4444: D-Glycerate 2-phosphate transport in/out via proton symport | H+ (s_0796) + 2-phospho-D-glyceric acid (s_4141) <-> 2-phospho-D-glyceric acid (s_0188) + H+ (s_0794) | cytoplasm | - | - | -
r_4445: 3-Phospho-D-glycerate transport in/out via proton symport | H+ (s_0796) + 3-phosphonato-D-glycerate(3-) (s_4142) <-> 3-phosphonato-D-glycerate(3-) (s_0260) + H+ (s_0794) | cytoplasm | - | - | -
r_4446: D-glucose 1-phosphate transport via diffusion | D-glucose 1-phosphate (s_4145) <-> D-glucose 1-phosphate (s_0567) | cytoplasm | - | - | -
r_4447: carbamoyl phosphate nuclear transport via diffusion | carbamoyl phosphate (s_4146) <-> carbamoyl phosphate (s_0455) | cytoplasm | - | - | -
r_4450: O-Phospho-L-serine transport in via proton symport | H+ (s_0796) + 3-phospho-serine (s_4147) <-> 3-phospho-serine (s_0259) + H+ (s_0794) | cytoplasm | - | - | -
r_4451: GMP transport via proton symport | H+ (s_0796) + GMP (s_4148) <-> GMP (s_0782) + H+ (s_0794) | cytoplasm | - | - | -
r_4452: myo-inositol phosphate transport via diffusion (extracellular to periplasm) | myo-inositol hexakisphosphate (s_4149) <-> myo-inositol hexakisphosphate (s_1158) | cytoplasm | - | - | -
r_4453: D-glucose 6-phosphate transport | D-glucose 6-phosphate (s_4150) <-> D-glucose 6-phosphate (s_0568) | cytoplasm | - | - | -
r_4454: UMP transport | UMP (s_4151) <-> UMP (s_1545) | cytoplasm | - | - | -
r_4455: Phosphoenolpyruvate transport in via proton symport | H+ (s_0796) + phosphoenolpyruvate (s_4152) <-> H+ (s_0794) + phosphoenolpyruvate (s_1360) | cytoplasm | - | - | -
r_4456: Mannose 6-phosphate transport via diffusion (extracellular to periplasm) | D-mannose 6-phosphate (s_4153) <-> D-mannose 6-phosphate (s_0574) | cytoplasm | - | - | -
r_4457: O-Phosphoryl-Ethanolamine transport in via proton symport | H+ (s_0796) + O-phosphoethanolamine (s_4154) <-> H+ (s_0794) + O-phosphoethanolamine (s_1239) | cytoplasm | - | DNF2 | -
r_4458: 6-Phospho-D-gluconate transport in/out via proton symport | H+ (s_0796) + 6-phospho-D-gluconate (s_4155) <-> 6-phospho-D-gluconate (s_0340) + H+ (s_0794) | cytoplasm | - | - | -
r_4459: MAN1P transport in/out via proton symport | H+ (s_0796) + D-mannose 1-phosphate (s_4156) <-> D-mannose 1-phosphate (s_0573) + H+ (s_0794) | cytoplasm | - | - | -
r_4460: Pyrophosphate transport in via proton symport | 2 H+ (s_0796) + diphosphate (s_4157) <-> diphosphate (s_0633) + 2 H+ (s_0794) | cytoplasm | - | - | -
r_4461: Choline phosphate intracellular transport | choline phosphate (s_4158) <-> choline phosphate (s_0514) | cytoplasm | - | - | -
r_4462: thiosulfate transport | thiosulfate (s_4159) <-> thiosulfate (s_4113) | cytoplasm | - | - | -
r_4463: AMP transport in/out via proton symport | H+ (s_0796) + AMP (s_4160) <-> AMP (s_0423) + H+ (s_0794) | cytoplasm | - | - | -
r_4464: 23cAMP transport via diffusion (extracellular to periplasm) | 2',3'-cyclic AMP (s_4161) <-> 2',3'-cyclic AMP (s_0131) | cytoplasm | - | - | -
r_4465: Adenosine- 2'-Monophosphate transport in via proton symport | H+ (s_0796) + adenosine 2'-phosphate (s_4162) <-> adenosine 2'-phosphate (s_0389) + H+ (s_0794) | cytoplasm | - | - | -
r_4466: CMP transport in/out via proton symport | H+ (s_0796) + CMP (s_4163) <-> CMP (s_0526) + H+ (s_0794) | cytoplasm | - | - | -
r_4467: D-glucosamine transport via diffusion (extracellular to periplasm) | D-Glucosamine (s_4164) <-> D-Glucosamine (s_3953) | cytoplasm | - | - | -
r_4470: Dihydroxyacetone transport via facilitated diffusion | glycerone (s_4167) <-> glycerone (s_0771) | cytoplasm | - | - | -
r_4475: N-acetyl-L-glutamate transport | N-acetyl-L-glutamate (s_4172) <-> N-acetyl-L-glutamate (s_4173) | cytoplasm | - | - | -
r_4477: Lipoamide transport via proton symport | H+ (s_0796) + lipoamide (s_4174) <-> H+ (s_0794) + lipoamide (s_4175) | cytoplasm | - | - | -
r_4478: L-methionine S-oxide transport via diffusion (extracellular) | L-Methionine S-oxide (s_4176) <-> L-Methionine S-oxide (s_3837) | cytoplasm | - | - | -
r_4480: Cysteamine transport via proton antiport | H+ (s_0796) + cysteamine (s_4074) <-> H+ (s_0794) + cysteamine (s_4073) | cytoplasm | - | - | -
r_4587: Ca(2+) transport | H+ (s_0796) + Ca(2+) (s_4199) <-> H+ (s_0794) + Ca(2+) (s_3880) | cytoplasm | - | SMF1 | -
r_4588: chloride transport | chloride (s_4200) <-> chloride (s_3778) | cytoplasm | - | BOR1 | -
r_4589: Cu2(+) transport | H+ (s_0796) + Cu2(+) (s_4201) <-> H+ (s_0794) + Cu2(+) (s_4019) | cytoplasm | - | SMF1 | -
r_4590: Mn(2+) transport | H+ (s_0796) + Mn(2+) (s_4202) <-> H+ (s_0794) + Mn(2+) (s_3801) | cytoplasm | - | ALR1 | -
r_4591: Zn(2+) transport | H+ (s_0796) + Zn(2+) (s_4203) <-> H+ (s_0794) + Zn(2+) (s_3822) | cytoplasm | - | ZRT1 or ZRT2 | -
r_4592: Mg(2+) transport | H+ (s_0796) + Mg(2+) (s_4204) <-> H+ (s_0794) + Mg(2+) (s_4013) | cytoplasm | - | HIP1 or ALR1 | -
r_4639: ethyl hexanoate transport | ethyl hexanoate (s_4221) <-> ethyl hexanoate (s_4226) | cytoplasm | - | - | -
r_4640: ethyl octanoate transport | ethyl octanoate (s_4222) <-> ethyl octanoate (s_4227) | cytoplasm | - | - | -
r_4641: ethyl butanoate transport | ethyl butanoate (s_4223) <-> ethyl butanoate (s_4228) | cytoplasm | - | - | -
r_4642: hexyl acetate transport | hexyl acetate (s_4224) -> hexyl acetate (s_4229) | cytoplasm | - | - | -
r_4643: ethyl decanoate transport | ethyl decanoate (s_4225) -> ethyl decanoate (s_4230) | cytoplasm | - | - | -
r_4656: propanal transport, cytosol | propanal (s_4232) <-> propanal (s_4236) | cytoplasm | - | - | -
r_4657: 1-propyl alcohol transport, cytosol | propanol (s_4233) <-> propanol (s_4237) | cytoplasm | - | - | -
r_4665: methional transport, cytosol | methional (s_4238) <-> methional (s_4242) | cytoplasm | - | - | -
r_4666: methionol transport, cytosol | methionol (s_4239) <-> methionol (s_4243) | cytoplasm | - | - | -
r_4674: (4-hydroxyphenyl)acetaldehyde transport, cytosol | (4-hydroxyphenyl)acetaldehyde (s_4244) <-> (4-hydroxyphenyl)acetaldehyde (s_4248) | cytoplasm | - | - | -
r_4675: tyrosol transport, cytosol | tyrosol (s_4245) <-> tyrosol (s_4249) | cytoplasm | - | - | -
r_4688: tyrosyl acetate transport | tyrosyl acetate (s_4254) -> tyrosyl acetate (s_4255) | cytoplasm | - | - | -
r_4691: methionyl acetate transport | methionyl acetate (s_4256) -> methionyl acetate (s_4257) | cytoplasm | - | - | -
r_4694: propyl acetate transport | propyl acetate (s_4258) -> propyl acetate (s_4259) | cytoplasm | - | - | -
r_4726: ethyl-(2S)-lactate transport | ethyl (2S)-lactate (s_4271) <-> ethyl (2S)-lactate (s_4270) | cytoplasm | - | - | -
r_4728: ethyl-(2R)-lactate transport | ethyl (2R)-lactate (s_4273) <-> ethyl (2R)-lactate (s_4272) | cytoplasm | - | - | -
r_4730: diethyl-succinate transport | diethyl succinate (s_4274) <-> diethyl succinate (s_4275) | cytoplasm | - | - | -
r_4732: monoethyl-succinate transport | monoethyl succinate (s_4276) <-> monoethyl succinate (s_4277) | cytoplasm | - | - | -
r_4734: ethyl-benzoate transport | ethyl benzoate (s_4278) <-> ethyl benzoate (s_4279) | cytoplasm | - | - | -
r_4736: ethyl-pyruvate transport | ethyl pyruvate (s_4280) <-> ethyl pyruvate (s_4281) | cytoplasm | - | - | -
r_4738: benzyl-acetate transport | benzyl acetate (s_4288) <-> benzyl acetate (s_4289) | cytoplasm | - | - | -
r_4740: ethyl-isobutyrate transport | ethyl isobutyrate (s_4286) <-> ethyl isobutyrate (s_4287) | cytoplasm | - | - | -
r_4742: ethyl-2-methylbutyrate transport | ethyl 2-methylbutyrate (s_4283) <-> ethyl 2-methylbutyrate (s_4284) | cytoplasm | - | - | -
r_1171: glycerol transport | glycerol (s_0766) + H+ (s_0796) -> glycerol (s_0765) + H+ (s_0794) | cytoplasm | - | STL1 or GUP1 or GUP2 | -
r_1172: glycerol transport via channel | glycerol (s_0765) -> glycerol (s_0766) | cytoplasm | - | AQY3 or FPS1 | -

Genes: UGA4, PUT4, FCY2, FCY21, FCY22, FUN26, ATO3, MEP1, MEP2, MEP3, VHT1, TPN1, HXT15, HXT7, HXT6, HXT3, HXT13, HXT10, HXT4, HXT1, HXT5, HXT8, HXT9, HXT16, HXT2, HXT17, HXT11, MPH2, STL1, MPH3, GAL2, CIN10, GUP1, GUP2, AQY3, FPS1, AGP1, GAP1, TAT2, DIP5, ITR1, ITR2, FET4, FET3, GNP1, AGP3, BAP2, TAT1, BAP3, HIP1, LYP1, MUP1, MUP3, TMS1, FEN2, PHO89, PHO87, PHO90, PHO84, PHO91, NHX1, TRK1, TPO1, TPO4, NHA1, AGP2, DUR3, SAM3, TPO2, TPO3, SUL1, SUL2, THI7, NRT1, THI72, AQY2, AQY1, ENA5, ENA2, ENA1, PNS1, DNF2, SMF1, BOR1, ALR1, ZRT1, ZRT2